metacyc:superpathway of 5-aminoimidazole ribonucleotide biosynthesis in Escherichia coli K-12
Subsystem of Escherichia coli str. K-12 substr. MG1655 (brsynth/rpExtractSink), a genome-scale metabolic model of Escherichia coli K-12. It holds 3 reactions and 3 genes.
The model file names no subsystems; reactions are grouped by the subsystem or pathway that their identifiers have in BiGG, VMH, KEGG or MetaCyc, so a group may be only a fragment of its pathway.

1. R8C94D057, EC 2.1.2.-
   ATP + formate + N(1)-(5-phospho-D-ribosyl)glycinamide(1-) -> H(+) + N(2)-formyl-N(1)-(5-phospho-D-ribosyl)glycinamide(2-) + ADP + phosphate  (cytoplasm)
   Genes: PURT_ECOLI

2. RB87F9B6, EC 6.3.4.13
   H(+) + N(1)-(5-phospho-D-ribosyl)glycinamide(1-) + ADP + phosphate <-> glycine + ATP + 5-phospho-beta-D-ribosylaminium(1-)  (cytoplasm)
   Genes: PUR2_ECOLI

3. RC63EFB16, EC 2.4.2.14
   H2O + L-glutamine + 5-phospho-alpha-D-ribose 1-diphosphate -> diphosphate + L-glutamate + 5-phospho-beta-D-ribosylaminium(1-)  (cytoplasm)
   Genes: PUR1_ECOLI

Genes: PURT_ECOLI, PUR2_ECOLI, PUR1_ECOLI